1123523.3 (emmamglass/PATHGENN): Metabolism of xenobiotics by cytochrome P450
Organism: Staphylococcus aureus subsp. aureus 11819-97
20 reactions and 6 genes.
The model file names no subsystems; reactions are grouped by the subsystem or pathway that their identifiers have in BiGG, VMH, KEGG or MetaCyc, so a group may be only a fragment of its pathway.
The model names genes by KEGG entries, such as reh:H16_B1699. These are probably homologs, not this organism's own genes.

- Chloral hydrate + NADH + H+ ⇌ Trichloroethanol + H2O + NAD in the cytosol. Trichloroethanol:NAD+ oxidoreductase (EC 1.1.1.1), encoded by reh:H16_B1699 or bals:HWV54_06770 or sah:SaurJH1_0643.
- 2,3-Epoxyaflatoxin B1 + GSH ⇌ Aflatoxin B1exo-8,9-epoxide-GSH in the cytosol. glutathione-S-transferase (EC 2.5.1.18), encoded by abs:AZOBR_p1130155 or hsi:BOX17_13615 or sas:SAS0873.
- 2,2-Dichlorooxirane + GSH ⇌ 2-(S-Glutathionyl)acetyl chloride + Cl- + H+ in the cytosol. 1,1-Dichloroethylene-Epoxide:Glutathione S-(Chloroepoxyethyl)Transferase [2-(S-Glutathionyl)Acetyl-Chloride-Forming] (EC 2.5.1.18), encoded by abs:AZOBR_p1130155 or hsi:BOX17_13615 or sas:SAS0873.
- TCE + GSH ⇌ DCVG + H+ + Cl- in the cytosol. Trichloroethene:Glutathione S-(1,2-Dichlorovinyl)Transferase (EC 2.5.1.18), encoded by abs:AZOBR_p1130155 or hsi:BOX17_13615 or sas:SAS0873.
- GSH + 2-(S-Glutathionyl)acetyl chloride ⇌ 2-(S-Glutathionyl)acetyl glutathione + H+ + Cl- in the cytosol. 2-(S-Glutathionyl)Acetyl-Chloride:Glutathione 2-(S-Glutathionyl)Acetyltransferase (EC 2.5.1.18), encoded by abs:AZOBR_p1130155 or hsi:BOX17_13615 or sas:SAS0873.
- Chloroacetyl chloride + GSH ⇌ S-(2-Chloroacetyl)glutathione + H+ + Cl- in the cytosol. Chloroacetyl-Chloride:Glutathione S-Chloroacetyltransferase (EC 2.5.1.18), encoded by abs:AZOBR_p1130155 or hsi:BOX17_13615 or sas:SAS0873.
- 1-Nitronaphthalene-5,6-oxide + GSH ⇌ 1-Nitro-5-hydroxy-6-glutathionyl-5,6-dihydronaphthalene in the cytosol. 1-Nitro-5-Hydroxy-6-Glutathionyl-5,6-Dihydronaphthalene Glutathione-Lyase (Epoxide-Forming) (EC 2.5.1.18), encoded by abs:AZOBR_p1130155 or hsi:BOX17_13615 or sas:SAS0873.
- 1-Nitronaphthalene-7,8-oxide + GSH ⇌ 1-Nitro-7-hydroxy-8-glutathionyl-7,8-dihydronaphthalene in the cytosol. 1-Nitro-7-Hydroxy-8-Glutathionyl-7,8-Dihydronaphthalene Glutathione-Lyase (Epoxide-Forming) (EC 2.5.1.18), encoded by abs:AZOBR_p1130155 or hsi:BOX17_13615 or sas:SAS0873.
- Bromobenzene-2,3-oxide + GSH ⇌ 2,3-Dihydro-2-S-glutathionyl-3-hydroxy bromobenzene in the cytosol. 2,3-Dihydro-2-S-Glutathionyl-3-Hydroxy Bromobenzene Glutathione-Lyase (Epoxide-Forming) (EC 2.5.1.18), encoded by abs:AZOBR_p1130155 or hsi:BOX17_13615 or sas:SAS0873.
- Benzo[a]pyrene-cis-7,8-dihydrodiol + GSH ⇌ 7,8-Dihydro-7-hydroxy-8-S-glutathionyl-benzo[a]pyrene + H2O in the cytosol. 7,8-dihydro-7-hydroxy-8-S-glutathionyl-benzo[a]pyrene hydrolase (EC 2.5.1.18), encoded by abs:AZOBR_p1130155 or hsi:BOX17_13615 or sas:SAS0873.
- (1S,2R)-Naphthalene epoxide + GSH ⇌ (1S)-Hydroxy-(2S)-glutathionyl-1,2-dihydronaphthalene in the cytosol. (1S)-Hydroxy-(2S)-Glutathionyl-1,2-Dihydronaphthalene Glutathione-Lyase (Epoxide-Forming) (EC 2.5.1.18), encoded by abs:AZOBR_p1130155 or hsi:BOX17_13615 or sas:SAS0873.
- 2,2-Dichloroacetaldehyde + GSH ⇌ S-(2,2-Dichloro-1-hydroxy)ethyl glutathione in the cytosol. S-(2,2-Dichloro-1-Hydroxy)Ethyl-Glutathione 2,2-Dichloroacetaldehyde-Lyase (Glutathione-Forming) (EC 2.5.1.18), encoded by abs:AZOBR_p1130155 or hsi:BOX17_13615 or sas:SAS0873.
- Benzo[a]pyrene-4,5-oxide + GSH ⇌ 4,5-Dihydro-4-hydroxy-5-S-glutathionyl-benzo[a]pyrene in the cytosol. 4,5-Dihydro-4-Hydroxy-5-S-Glutathionyl-Benzo[A]Pyrene Glutathione-Lyase (Epoxide-Forming) (EC 2.5.1.18), encoded by abs:AZOBR_p1130155 or hsi:BOX17_13615 or sas:SAS0873.
- 2-Bromoacetaldehyde + GSH ⇌ HBr + S-(Formylmethyl)glutathione + H+ in the cytosol. 2-Bromoacetaldehyde:Glutathione S-(Formylmethyl)Transferase (EC 2.5.1.18), encoded by abs:AZOBR_p1130155 or hsi:BOX17_13615 or sas:SAS0873.
- 1,2-Dibromoethane + GSH ⇌ Glutathione episulfonium ion + H+ + 2 HBr in the cytosol. 1,2-Dibromoethane:Glutathione Ethylenetransferase (EC 2.5.1.18), encoded by abs:AZOBR_p1130155 or hsi:BOX17_13615 or sas:SAS0873.
- GSH + (1S,2R)-Naphthalene epoxide ⇌ (1R)-Glutathionyl-(2R)-hydroxy-1,2-dihydronaphthalene in the cytosol. (1R)-Glutathionyl-(2R)-Hydroxy-1,2-Dihydronaphthalene Glutathione-Lyase (Epoxide-Forming) (EC 2.5.1.18), encoded by abs:AZOBR_p1130155 or hsi:BOX17_13615 or sas:SAS0873.
- Bromobenzene-3,4-oxide + GSH ⇌ 3,4-Dihydro-3-hydroxy-4-S-glutathionyl bromobenzene in the cytosol. 3,4-Dihydro-3-Hydroxy-4-S-Glutathionyl Bromobenzene Glutathione-Lyase (Epoxide-Forming) (EC 2.5.1.18), encoded by abs:AZOBR_p1130155 or hsi:BOX17_13615 or sas:SAS0873.
- GSH + 1-Nitronaphthalene-5,6-oxide ⇌ 1-Nitro-5-glutathionyl-6-hydroxy-5,6-dihydronaphthalene in the cytosol. 1-Nitro-5-Glutathionyl-6-Hydroxy-5,6-Dihydronaphthalene Glutathione-Lyase (Epoxide-Forming) (EC 2.5.1.18), encoded by abs:AZOBR_p1130155 or hsi:BOX17_13615 or sas:SAS0873.
- (1R,2S)-Naphthalene epoxide + GSH ⇌ (1R)-Hydroxy-(2R)-glutathionyl-1,2-dihydronaphthalene in the cytosol. (1R)-Hydroxy-(2R)-Glutathionyl-1,2-Dihydronaphthalene Glutathione-Lyase (Epoxide-Forming) (EC 2.5.1.18), encoded by abs:AZOBR_p1130155 or hsi:BOX17_13615 or sas:SAS0873.
- GSH + 1-Nitronaphthalene-7,8-oxide ⇌ 1-Nitro-7-glutathionyl-8-hydroxy-7,8-dihydronaphthalene in the cytosol. 1-Nitro-7-Glutathionyl-8-Hydroxy-7,8-Dihydronaphthalene Glutathione-Lyase (Epoxide-Forming) (EC 2.5.1.18), encoded by abs:AZOBR_p1130155 or hsi:BOX17_13615 or sas:SAS0873.